Path2Models BMID000000142257: Limonene and pinene degradation
Organism: Alteromonas macleodii AltDE1
2 reactions and 4 genes.
The model assigns no subsystems; reactions are grouped by the KEGG pathway of their KEGG reaction, so a group may be only a fragment of its pathway. Arrows are two-way because the pipeline did not curate directions.

reaction | equation | compartment | EC | gene rule | PMID
MNXR4971_i: trans-2-Methyl-5-isopropylhexa-2,5-dienoyl-CoA hydro-lyase | 3-Hydroxy-2,6-dimethyl-5-methylene-heptanoyl-CoA <-> trans-2-Methyl-5-isopropylhexa-2,5-dienoyl-CoA + H2O | intracellular | 4.2.1.17 | amad1_02940 or amad1_06670 or amad1_12860 or amad1_14320 | -
MNXR1023_i: cis-2-Methyl-5-isopropylhexa-2,5-dienoyl-CoA hydro-lyase | 3-Hydroxy-2,6-dimethyl-5-methylene-heptanoyl-CoA <-> cis-2-Methyl-5-isopropylhexa-2,5-dienoyl-CoA + H2O | intracellular | 4.2.1.17 | amad1_02940 or amad1_06670 or amad1_12860 or amad1_14320 | -

Genes: amad1_02940, amad1_06670, amad1_12860, amad1_14320